Gut microbiome atlas model msp_0046, a genome-scale metabolic model of Bacteroides uniformis (metagenomic species pangenome msp_0046): subsystems with one or two reactions
The model file names no subsystems; reactions are grouped by the subsystem or pathway that their identifiers have in BiGG, VMH, KEGG or MetaCyc, so a group may be only a fragment of its pathway.

(aminomethyl)phosphonate degradation
- H2O + PPi → 2 Phosphate + 2 H+ in the cytosol. Pyrophosphate phosphohydrolase (EC 3.6.1.1), no gene assigned.

nylon-6 oligomer degradation
- H2O + N-(6-Aminohexanoyl)-6-aminohexanoate ⇌ 2 Epsilcapramine in the cytosol. N-(6-Aminohexanoyl)-6-aminohexanoate amidohydrolase (EC 3.5.1.46), no gene assigned.

pyruvate fermentation to acetate and lactate I
- NAD + CoA + Pyruvate → NADH + CO2 + Acetyl-CoA in the cytosol. pyruvate:NAD+ 2-oxidoreductase (CoA-acetylating) (EC 1.2.4.1, 1.8.1.4, 2.3.1.12, 1.2.1.51), no gene assigned.

superoxide radicals degradation
- 2 O2- → O2 + H2O2 in the cytosol. Superoxide:superoxide oxidoreductase (EC 1.15.1.1), no gene assigned.

glucose and glucose-1-phosphate degradation
- H2O + Glucose-1-phosphate → Phosphate + D-Glucose + H+ in the cytosol. D-Glucose-1-phosphate phosphohydrolase (EC 3.1.3.10), no gene assigned.

Synthesis and degradation of ketone bodies
- HMG-CoA ⇌ Acetyl-CoA + Acetoacetate in the cytosol. (S)-3-Hydroxy-3-methylglutaryl-CoA acetoacetate-lyase (EC 4.1.3.4), no gene assigned.
- Succinyl-CoA + Acetoacetate ⇌ Succinate + Acetoacetyl-CoA in the cytosol. Succinyl-CoA:3-oxo-acid CoA-transferase (EC 2.8.3.5), no gene assigned.

superpathway of chorismate metabolism
- H2O + GTP → Formate + H+ + 7,8-Dihydroneopterin 3'-triphosphate in the cytosol. GTP 7,8-8,9-dihydrolase (EC 3.5.4.16), no gene assigned.

S-methyl-5-thio-alpha-D-ribose 1-phosphate degradation II
- MTTL + O-Acetyl-L-homoserine → Acetate + L-Methionine + H+ in the cytosol. O-Acetyl-L-homoserine acetate-lyase (adding methanethiol) (EC 2.5.1.49, 4.2.99.10), no gene assigned.

pentose phosphate pathway (oxidative branch) I
- NADP + D-glucose-6-phosphate ⇌ NADPH + H+ + 6-phospho-D-glucono-1-5-lactone in the cytosol. D-Glucose-6-phosphate:NADP+ 1-oxoreductase (EC 1.1.1.49), no gene assigned.

trehalose biosynthesis I
- UDP-glucose + D-glucose-6-phosphate ⇌ UDP + Trehalose 6-phosphate in the cytosol. UDPglucose:D-glucose-6-phosphate 1-alpha-D-glucosyltransferase (EC 2.4.1.15), no gene assigned.

sorbitol biosynthesis II
- D-Glucose + D-Fructose → Gluconolactone + Sorbitol in the cytosol. D-Glucose:D-fructose oxidoreductase (EC 1.1.99.28), no gene assigned.

beta-alanine biosynthesis II
- ATP + CoA + H+ + Propionate → PPi + AMP + Propionyl-CoA in the cytosol. Propanoate:CoA ligase (AMP-forming) (EC 6.2.1.17, 6.2.1.1), no gene assigned.

choline-O-sulfate degradation
- H2O + Choline sulfate → Sulfate + H+ + Choline in the cytosol. Choline sulfate sulfohydrolase (EC 3.1.6.6), no gene assigned.

Carbon fixation in photosynthetic organisms
- D-fructose-6-phosphate + Glyceraldehyde3-phosphate ⇌ D-Xylulose5-phosphate + D-Erythrose4-phosphate in the cytosol. D-Fructose 6-phosphate:D-glyceraldehyde-3-phosphate glycolaldehyde (EC 2.2.1.1), no gene assigned.
- Sedoheptulose 1,7-bisphosphate ⇌ Glycerone-phosphate + D-Erythrose4-phosphate in the cytosol. Sedoheptulose 1,7-bisphosphate D-glyceraldehyde-3-phosphate-lyase (EC 4.1.2.13), no gene assigned.

superpathway of (Kdo)2-lipid A biosynthesis
- D-Arabinose5-phosphate ⇌ D-Ribulose5-phosphate in the cytosol. D-Arabinose-5-phosphate ketol-isomerase (EC 5.3.1.13), no gene assigned.

succinoglycan biosynthesis
- UDP-galactose + Undecaprenylphosphate ⇌ UMP + alpha-D-Galactosyl-diphosphoundecaprenol in the cytosol. UDP galactose:undecaprenyl-phosphate galactose phosphotransferase (EC 2.7.8.6), no gene assigned.

D-arabinose degradation II
- D-Arabinose ⇌ D-Ribulose in the cytosol. D-Arabinose ketol-isomerase (EC 5.3.1.3), no gene assigned.

L-idonate degradation
- NADH + H+ + 5-Dehydrogluconate → NAD + GLCN in the cytosol. D-Gluconate:NAD+ 5-oxidoreductase (EC 1.1.1.69), no gene assigned.
- NADPH + H+ + 5-Dehydrogluconate → NADP + GLCN in the cytosol. D-Gluconate:NADP+ 5-oxidoreductase (EC 1.1.1.69), no gene assigned.

sedoheptulose bisphosphate bypass
- ATP + Sedoheptulose7-phosphate → ADP + Sedoheptulose 1,7-bisphosphate in the cytosol. ATP:Sedoheptulose 7-phosphate 1-phosphotransferase (EC 2.7.1.11), no gene assigned.

homospermidine biosynthesis
- Putrescine + Spermidine ⇌ 1,3-Propanediamine + Homospermidine in the cytosol. Spermidine:putrescine 4-aminobutyltransferase (EC 2.5.1.45, 2.5.1.44), no gene assigned.

L-lysine biosynthesis I
- Pyruvate + L-Aspartate4-semialdehyde → 2 H2O + H+ + Dihydrodipicolinate in the cytosol. L-Aspartate-4-semialdehyde hydro-lyase (adding pyruvate and (EC 4.2.1.52), no gene assigned.

C5-Branched dibasic acid metabolism
- Succinyl-CoA + Itaconate ⇌ Succinate + Itaconyl-CoA in the cytosol. Succinyl-CoA:citramalate CoA-transferase (EC 2.8.3.7), no gene assigned.

Polyketide sugar unit biosynthesis
- 2-Oxoglutarate + dTDP-4-amino-4,6-dideoxy-D-glucose → L-Glutamate + dTDP-4-oxo-6-deoxy-D-glucose in the cytosol. dTDP-4-amino-4,6-dideoxy-D-glucose:2-oxoglutarate aminotransferase (EC 2.6.1.33), no gene assigned.

phenylmercury acetate degradation
- NADP + Hg → NADPH + H+ + Hg2+ in the cytosol. Hg:NADP+ oxidoreductase (EC 1.16.1.1), no gene assigned.

methylglyoxal degradation VI
- NADH + H+ + D-Lactaldehyde → NAD + (R)-1,2-Propanediol in the cytosol. (R)-Propane-1,2-diol:NAD+ oxidoreductase (EC 1.1.1.77), no gene assigned.

superpathway of seleno-compound metabolism
- O-Acetyl-L-serine + Selenide ⇌ Acetate + H+ + Selenocysteine in the cytosol. O3-Acetyl-L-serine acetate-lyase (adding hydrogen sulfide) (EC 2.5.1.47), no gene assigned.

Caprolactam degradation
- H2O + 2-Oxepanone → H+ + 6-Hydroxyhexanoate in the cytosol. epsilon-Caprolactone lactonohydrolase (EC 3.1.1.17), no gene assigned.
- FADH2 + 5-Carboxy-2-pentenoyl-CoA → FAD + Adipyl-CoA in the cytosol. dicarboxylate acyl-coa dehydrogenase (c6:0) (EC 1.3.99.-), no gene assigned.

oleate beta-oxidation (isomerase-dependent, yeast)
- (3Z)-Dodecenoyl-CoA ⇌ (2E)-Dodecenoyl-CoA in the cytosol. 3-cis-Dodecenoyl-CoA delta3-cis-delta2-trans-isomerase (EC 5.3.3.8), no gene assigned.

4-hydroxyphenylacetate degradation
- H+ + 5-Carboxy-2-oxohept-3-enedioate → CO2 + 2-Oxohept-3-enedioate in the cytosol. 5-Oxopent-3-ene-1,2,5-tricarboxylate carboxy-lyase (EC 4.1.1.68), no gene assigned.

D-Arginine and D-ornithine metabolism
- H2O + NADP + 2,4-Diaminopentanoate ⇌ NADPH + NH3 + H+ + 2-Amino-4-oxopentanoate in the cytosol. D-threo-2,4-diaminopentanoate:NADP+ oxidoreductase(phosphorylating) (EC 1.2.1.12, 1.4.1.12), no gene assigned.

Steroid biosynthesis
- S-Adenosyl-L-methionine + Zymosterol → S-Adenosyl-homocysteine + H+ + Fecosterol in the cytosol. S-Adenosyl-L-methionine:zymosterol C-methyltransferase (EC 2.1.1.41), no gene assigned.
- S-Adenosyl-L-methionine + Cycloartenol → S-Adenosyl-homocysteine + H+ + 24-Methylenecycloartanol in the cytosol. rxn07312 (EC 2.1.1.41), no gene assigned.

enterobacterial common antigen biosynthesis
- 2-Oxoglutarate + dTDP-4-amino-4,6-dideoxy-D-galactose → L-Glutamate + dTDP-4-oxo-6-deoxy-D-glucose in the cytosol. dTDP-4-amino-4,6-dideoxy-D-galactose:2-oxoglutarate aminotransferase (EC 2.6.1.59, 2.6.1.33), no gene assigned.
- UDP-N-acetylglucosamine + Undecaprenylphosphate ⇌ UMP + Undecaprenyl diphospho N-acetyl-glucosamine in the cytosol. UDP-N-acetylglucosamine:undecaprenylphosphate N-acetylglucosamine -1-phosphate transferase (EC 2.7.8.33), no gene assigned.

lactose degradation II
- H2O + 3-Ketolactose → beta-D-Glucose + 3-Keto-beta-D-galactose in the cytosol. 3-Ketolactose galactohydrolase (EC 3.2.1.23), no gene assigned.

Phenylpropanoid biosynthesis
- H2O + beta-D-Glucosyl-2-coumarinate → D-Glucose + 2-Coumarinate in the cytosol. beta-D-Glucosyl-2-coumarinate glucohydrolase (EC 3.2.1.21), no gene assigned.
- S-Adenosyl-L-methionine + 5-Hydroxyferuloyl-CoA ⇌ S-Adenosyl-homocysteine + H+ + Sinapoyl-CoA in the cytosol. S-adenosyl-L-methionine:caffeoyl-CoA 3-O-methyltransferase (EC 2.1.1.104), no gene assigned.

Polycyclic aromatic hydrocarbon degradation
- NAD + Phthalate-4,5-cis-dihydrodiol → NADH + H+ + 4,5-Dihydroxyphthalate in the cytosol. cis-4,5-dihydroxycyclohexa-1(6),2-diene-1,2-dicarboxylate:NAD+ (EC 1.3.1.64), no gene assigned.

Chlorocyclohexane and chlorobenzene degradation
- H2O + Chloroacetic acid ⇌ H+ + Cl- + Glycolate in the cytosol. Chloroacetic acid halidohydrolase (EC 3.8.1.2, 3.8.1.3), no gene assigned.

Dioxin degradation
- H2O + 2-Hydroxy-6-oxo-(2'-aminophenyl)-hexa-2,4-dienoate → H+ + Anthranilate + Oxopent-4-enoate in the cytosol. 2-Hydroxy-6-oxo-(2'-aminophenyl)-hexa-2,4-dienoate benzoylhydrolase (EC 3.7.1.-), no gene assigned.

Biosynthesis of 12-, 14- and 16-membered macrolides
- S-Adenosyl-homocysteine + H+ + Abomacetin ⇌ S-Adenosyl-L-methionine + Erythromycin C in the cytosol. rxn03809 (EC 2.1.1.254), no gene assigned.
- S-Adenosyl-homocysteine + H+ + Erythromycin B ⇌ S-Adenosyl-L-methionine + Erythromycin D in the cytosol. rxn03821 (EC 2.1.1.254), no gene assigned.

Styrene degradation
- H2O + Acrylamide → NH3 + Acrylate in the cytosol. AMID5 (EC 3.5.1.4), no gene assigned.
- NH3 + PACT → 2 H2O + H+ + Benzyl cyanide in the cytosol. phenylacetonitrile aminohydrolase (EC 3.5.5.1), no gene assigned.

poly(ribitol phosphate) wall teichoic acid biosynthesis I (B. subtilis)
- UDP-N-acetyl-D-mannosamine + Undecaprenyl diphospho N-acetyl-glucosamine ⇌ UDP + N-Acetyl-beta-D-mannosaminyl-1,4-N-acetyl-D- glucosaminyldiphosphoundecaprenol in the cytosol. UDP-N-acetyl-D-mannosamine:N-acetyl-beta-D- (EC 2.4.1.187), no gene assigned.

acetyl-CoA fermentation to butanoate II
- NADPH + H+ + Acetoacetyl-CoA → NADP + 3-Hydroxybutanoyl-CoA in the cytosol. (S)-3-Hydroxybutanoyl-CoA:NADP+ oxidoreductase (EC 1.1.1.157), no gene assigned.

unsaturated, even numbered fatty acid beta-oxidation
- H2O + Crotonyl-CoA ⇌ 3-Hydroxybutanoyl-CoA in the cytosol. rxn03874 (EC 4.2.1.17), no gene assigned.

Butirosin and neomycin biosynthesis
- NADH + FMN + H+ → NAD + FMNH2 in the cytosol. FMNH2:NAD+ oxidoreductase (EC 1.5.1.29), no gene assigned.
- NADPH + FMN + H+ → NADP + FMNH2 in the cytosol. FMNH2:NADP+ oxidoreductase (EC 1.5.1.29), no gene assigned.

Biosynthesis of ansamycins
- ribose-5-phosphate + Aminofructose 6-phosphate → Sedoheptulose7-phosphate + Iminoerythrose 4-phosphate in the cytosol. sedoheptulose-7-phosphate:D-glyceraldehyde-3-phosphate (EC 2.2.1.1), no gene assigned.

Naphthalene degradation
- NADH + H+ + 1-Naphthaldehyde → NAD + 1-Naphthalenemethanol in the cytosol. alcohol:NAD+ oxidoreductase (EC 1.1.1.1), no gene assigned.
- NADH + H+ + 2-Naphthaldehyde → NAD + (2-Naphthyl)methanol in the cytosol. alcohol:NAD+ oxidoreductase (EC 1.1.1.1), no gene assigned.

Arachidonic acid metabolism
- 2 GSH + 5(S)-HPETE → H2O + Oxidized glutathione + 5-HETE in the cytosol. Glutathione: 5-HPETE oxidoreductase (EC 1.11.1.9), no gene assigned.
- 2 GSH + 15(S)-HPETE → H2O + Oxidized glutathione + 15(S)-HETE in the cytosol. Glutathione: 15-HPETE oxidoreductase (EC 1.11.1.9), no gene assigned.

colanic acid building blocks biosynthesis
- GDP-4-dehydro-D-rhamnose ⇌ GDP-4-keto-6-L-deoxygalactose in the cytosol. rxn04865 (EC 1.1.1.271), no gene assigned.

adenosylcobalamin biosynthesis II (aerobic)
- S-Adenosyl-homocysteine + H+ + Precorrin 2 → S-Adenosyl-L-methionine + Precorrin 1 in the cytosol. S-adenosyl-L-methionine:precorrin-1 C-methyltransferase (EC 2.1.1.107), no gene assigned.
- S-Adenosyl-homocysteine + H+ + Precorrin 1 → S-Adenosyl-L-methionine + UroporphyrinogenIII in the cytosol. S-adenosyl-L-methionine:uroporphyrinogen-III C-methyltransferase (EC 2.1.1.107), no gene assigned.

glycine betaine biosynthesis IV (from glycine)
- S-Adenosyl-L-methionine + Sarcosine → S-Adenosyl-homocysteine + H+ + Dimethylglycine in the cytosol. S-adenosyl-L-methionine:sarcosine N-methyltransferase (EC 2.1.1.156, 2.1.1.157), no gene assigned.

long-chain fatty acid activation
- ATP + CoA + H+ + Myristic acid → PPi + AMP + Myristoyl-CoA in the cytosol. fatty-acid--CoA ligase (tetradecanoate) (EC 6.2.1.3), no gene assigned.

N-Glycan biosynthesis
- GDP-mannose + Dolichyl phosphate ⇌ GDP + Dolichyl phosphate D-mannose in the cytosol. GDPmannose:dolichyl-phosphate O-beta-D-mannosyltransferase (EC 2.4.1.83), no gene assigned.

S-adenosyl-L-methionine cycle I
- S-Ribosylhomocysteine → Homocysteine + 4-5-dihydroxy-2-3-pentanedione in the cytosol. S-(5-deoxy-D-ribos-5-yl)-L-homocysteine homocysteine-lyase (EC 4.4.1.21), no gene assigned.

Ether lipid metabolism
- Acyl-CoA + 1-Alkyl-sn-glycero-3-phosphate → CoA + 2-Acyl-1-alkyl-sn-glycero-3-phosphate in the cytosol. Acetyl-CoA:1-alkyl-sn-glycero-3-phosphate 2-O-acetyltransferase (EC 2.3.1.51), no gene assigned.
- H2O + H+ + Plasmenylethanolamine → Phosphoethanolamine + 1-Alkenyl-2-acylglycerol in the cytosol. Plasmenylethanolamine ethanolamine phosphohydrolase (EC 3.1.4.3), no gene assigned.

Salmonella enterica serotype O:4 O antigen biosynthesis (group B1)
- CDP-abequose + D-Mannosyl-L-rhamnosyl-D-galactose-1-diphospholipid ⇌ CDP + D-Abequosyl-D-mannosyl-rhamnosyl-D-galactose-1-diphospholipid in the cytosol. CDPabequose:D-mannosyl-L-rhamnosyl-D-galactose-1-diphospholipid (EC 2.4.1.60), no gene assigned.

Glycosphingolipid biosynthesis - ganglio series
- H2O + GM2 → N-Acetyl-D-chondrosamine + GM3 in the cytosol. N-Acetyl-D-galactosaminyl-(N-acetylneuraminyl)-D-galactosyl-D- (EC 3.2.1.52), no gene assigned.

UREA CYCLE
- 2 ATP + NH3 + H2CO3 → 2 ADP + Phosphate + H+ + Carbamoylphosphate in the cytosol. rxn07456 (EC 6.3.5.5), no gene assigned.

vancomycin resistance I
- H2O + Ala-Ala ⇌ 2 D-Alanine in the cytosol. D-Ala-D-Ala dipeptidase (EC 3.4.13.22, 3.4.17.14), no gene assigned.

Biosynthesis of unsaturated fatty acids
- NADPH + H+ + 3-Oxostearoyl-CoA → NADP + 3-Hydroxystearoyl-CoA in the cytosol. rxn07573 (EC 1.1.1.-), no gene assigned.
- NADPH + H+ + (2E)-Octadecenoyl-CoA → NADP + strcoa in the cytosol. rxn07575 (EC 1.3.1.38), no gene assigned.

Lipoic acid metabolism
- Octanoyl-ACP + Apoprotein → H+ + ACP + Protein N6-(octanoyl)lysine in the cytosol. octanoyl-[acp]:protein N6-octanoyltransferase (EC 2.3.1.181), no gene assigned.
- 2 S-Adenosyl-L-methionine + 2 S + Protein N6-(octanoyl)lysine → 2 L-Methionine + 2 5'-Deoxyadenosine + Protein N6-(lipoyl)lysine in the cytosol. protein N6-(octanoyl)lysine:sulfur sulfurtransferase (EC 2.8.1.8), no gene assigned.

Geraniol degradation
- H2O + (2E)-5-Methylhexa-2,4-dienoyl-CoA → 3-Hydroxy-5-methylhex-4-enoyl-CoA in the cytosol. 3-hydroxy-5-methylhex-4-enoyl-CoA hydro-lyase (EC 4.2.1.17), no gene assigned.
- ATP + H2CO3 + Geranoyl-CoA ⇌ ADP + Phosphate + H+ + Isohexenyl-glutaconyl-CoA in the cytosol. geranoyl-CoA:carbon-dioxide ligase (ADP-forming) (EC 6.4.1.5), no gene assigned.

heptadecane biosynthesis
- ATP + H+ + ocdca + ACP ⇌ PPi + AMP + Octadecanoyl-ACP in the cytosol. acyl-[acyl-carrier-protein] synthetase  (n-C18:0) (EC 6.2.1.20), no gene assigned.

9-decynoate biosynthesis
- ATP + H+ + Decanoate + ACP ⇌ PPi + AMP + Decanoyl-ACP in the cytosol. acyl-[acyl-carrier-protein] synthetase  (n-C10:0) (EC 6.2.1.20), no gene assigned.

superpathway of cytosolic glycolysis (plants), pyruvate dehydrogenase and TCA cycle
- NAD + CoA + 2-Oxoglutarate → NADH + CO2 + Succinyl-CoA in the cytosol. 2-Oxogluterate dehydrogenase (EC 1.2.4.2, 1.8.1.4, 2.3.1.61), no gene assigned.

superpathway of fatty acid biosynthesis II (plant)
- NADH + H+ + (2E)-Hexadecenoyl-[acp] → NAD + Palmitoyl-ACP in the cytosol. enoyl-[acyl-carrier-protein] reductase (NADH) (n-C16:0) (EC 1.3.1.9), no gene assigned.
- H2O + Palmitoyl-ACP → H+ + Palmitate + ACP in the cytosol. fatty-acyl-ACP hydrolase (EC 3.1.2.14), no gene assigned.

palmitate biosynthesis I (animals and fungi)
- NADPH + H+ + (2E)-Hexadecenoyl-[acp] → NADP + Palmitoyl-ACP in the cytosol. enoyl-[acyl-carrier-protein] reductase (NADPH) (n-C16:0) (EC 1.3.1.10), no gene assigned.

superpathway of branched chain amino acid biosynthesis
- NADPH + H+ + 2-Aceto-2-hydroxybutanoate → NADP + 2,3-Dihydroxy-3-methylvalerate in the cytosol. ketol-acid reductoisomerase (2-Acetolactate) (EC 1.1.1.86), no gene assigned.

spermine and spermidine degradation I
- Acetyl-CoA + Spermidine → CoA + H+ + N1-Acetylspermidine in the cytosol. Spermidine acetyltransferase (EC 2.3.1.57), no gene assigned.

superpathway of phospholipid biosynthesis I (bacteria)
- Glycerol-3-phosphate + strcoa → CoA + 1-octadecanoyl-sn-glycerol 3-phosphate in the cytosol. stearoyl-glycerol-3-phosphate O-acyltransferase (EC 2.3.1.15), no gene assigned.

Flavone and flavonol biosynthesis
- H2O + Luteolin 7-O-[beta-D-glucuronosyl-(1->2)-beta-D-glucuronide]-4'-O-beta-D- glucuronide → Glucuronate + Luteolin 7-O-beta-D-diglucuronide in the cytosol. beta-D-glucuronoside glucuronosohydrolase (EC 3.2.1.31), no gene assigned.

1,5-anhydrofructose degradation
- NADPH + H+ + 1,5-Anhydro-D-fructose → NADP + 1,5-Anhydro-D-mannitol in the cytosol. 1,5-anhydro-D-mannitol:NADP+ oxidoreductase (EC 1.1.1.292), no gene assigned.

Drug metabolism - cytochrome P450
- GSH + Aldophosphamide ⇌ H2O + 4-Glutathionyl cyclophosphamide in the cytosol. aldophosphamide:glutathione R-transferase (EC 2.5.1.18), no gene assigned.
- H2O + Monoethylglycinexylidide ⇌ H+ + 2,6-DMA + N-Ethylglycine in the cytosol. Monoethylglycinexylidide amidohydrolase (EC 3.1.1.1), no gene assigned.

Fluorobenzoate degradation
- GSH + R-CN ⇌ H+ + HCN + R-S-Glutathione in the cytosol. Glutathione S-transferase (EC 2.5.1.18), no gene assigned.

sulfide oxidation III (persulfide dioxygenase)
- H2O + O2 + S-Sulfanylglutathione → GSH + Sulfite in the cytosol. S-sulfanylglutathione:oxygen oxidoreductase (EC 1.13.11.18), no gene assigned.

ketogluconate metabolism
- NADP + L-Sorbosonate ⇌ NADPH + H+ + 2,5-diketo-D-gluconate in the cytosol. 2-dehydro-L-idonate:NADP+ 5-oxidoreductase (EC 1.1.1.274), no gene assigned.

ATP biosynthesis
- ADP [cytosol] + Phosphate [cytosol] + 4 H+ [extracellularC] → H2O [cytosol] + ATP [cytosol] + 3 H+ [cytosol]. ATP synthase (four protons for one ATP) (periplasm) (EC 3.6.3.14, 7.1.2.2), no gene assigned.

L-leucine degradation I
- ADP + Phosphate + Isovaleryl-CoA → ATP + CoA + Isovaleric acid in the cytosol. 4-Methyl-2-oxopentanoate:NAD+ oxidoreductase (EC 1.2.1.25), no gene assigned.